548.605 (emmamglass/ProbioticsAndWomensHealth): Fatty Acid Degradation
Organism: Klebsiella aerogenes
10 reactions and 23 genes.
The model file names no subsystems; reactions are grouped by the subsystem or pathway that their identifiers have in BiGG, VMH, KEGG or MetaCyc, so a group may be only a fragment of its pathway.
The model names genes by KEGG entries, such as bul:BW21_1944. These are probably homologs, not this organism's own genes.

1. primary_alcohol:NAD+ oxidoreductase, EC 1.1.1.1, 1.1.1.71
   1-Alcohol + NAD <=> NADH + H+ + RCHO  (cytosol)
   Genes: bul:BW21_1944 or hya:HY04AAS1_1631 or bgf:BC1003_4927 or eae:EAE_20315 or paj:PAJ_1939 or ngg:RG540_CH02840 or eae:EAE_19760 or koe:A225_0071 or eae:EAE_06170 or gfe:Gferi_05060 or rpb:RPB_0946 or eae:EAE_16895 or reh:H16_B1699

2. Acetyl-Coa C-Acyltransferase, Putative / 3-Ketoacyl-Coa Thiolase, Putative, EC 2.3.1.9
   2 Acetyl-CoA <=> CoA + Acetoacetyl-CoA  (cytosol)
   Genes: eae:EAE_17525 or eae:EAE_02245

3. Long-Chain-3-Hydroxyacyl-Coa Dehydrogenase, EC 1.1.1.211, 1.1.1.35
   (S)-3-Hydroxybutyryl-CoA + NAD <=> NADH + H+ + Acetoacetyl-CoA  (cytosol)
   Genes: cbw:RR42_s3042 or ear:CCG32390 or eae:EAE_24665

4. cis,cis-3,6-Dodecadienoyl-CoA delta3-cis-delta2-trans-isomerase, EC 5.3.3.8
   cis,cis-3,6-Dodecadienoyl-CoA <=> trans,cis-Lauro-2,6-dienoyl-CoA  (cytosol)
   Genes: ear:CCG32390

5. Butanoyl-CoA:oxygen 2-oxidoreductase, EC 1.3.3.6, 1.3.8.1, 1.3.99.-
   FAD + Butyryl-CoA <=> Crotonyl-CoA + FADH2  (cytosol)
   Genes: taf:THA_730 or eae:EAE_11870 or rop:ROP_26640

6. Probable Enoyl-Coa Hydratase/Isomerase, EC 4.2.1.-, 4.2.1.17, 4.2.1.55
   Crotonyl-CoA + H2O <=> (S)-3-Hydroxybutyryl-CoA  (cytosol)
   Genes: dex:HWD60_13890 or ear:CCG32390 or eae:EAE_24665 or eae:EAE_20490

7. (S)-3-Hydroxybutanoyl-CoA 3-epimerase, EC 5.1.2.3
   (S)-3-Hydroxybutyryl-CoA <=> (R)-3-Hydroxybutanoyl-CoA  (cytosol)
   Genes: ear:CCG32390 or eae:EAE_24665

8. Lauroyl-CoA:(acceptor) 2,3-oxidoreductase, EC 1.3.3.6, 1.3.99.-, 1.3.99.13
   FADH2 + (2E)-Dodecenoyl-CoA => FAD + Lauroyl-CoA  (cytosol)
   Genes: eae:EAE_11870 or rop:ROP_26640

9. Octanoyl-CoA:oxygen 2-oxidoreductase, EC 1.3.3.6, 1.3.99.-, 1.3.99.13
   FADH2 + (2E)-Octenoyl-CoA => FAD + Octanoyl-CoA  (cytosol)
   Genes: eae:EAE_11870 or rop:ROP_26640

10. Decanoyl-CoA:(acceptor) 2,3-oxidoreductase, EC 1.3.3.6, 1.3.99.-, 1.3.99.13
   FADH2 + (2E)-Decenoyl-CoA => FAD + Decanoyl-CoA  (cytosol)
   Genes: eae:EAE_11870 or rop:ROP_26640

Genes: bul:BW21_1944, hya:HY04AAS1_1631, bgf:BC1003_4927, eae:EAE_20315, paj:PAJ_1939, ngg:RG540_CH02840, eae:EAE_19760, koe:A225_0071, eae:EAE_06170, gfe:Gferi_05060, rpb:RPB_0946, eae:EAE_16895, reh:H16_B1699, cbw:RR42_s3042, ear:CCG32390, eae:EAE_24665, dex:HWD60_13890, eae:EAE_20490, eae:EAE_17525, eae:EAE_02245, taf:THA_730, eae:EAE_11870, rop:ROP_26640